Threonine and Lysine Metabolism in Faecalibacterium prausnitzii M21/2
Subsystem of Faecalibacterium prausnitzii M21/2 (cgj-tang/MAMBO_MCMC_run), a genome-scale metabolic model of Faecalibacterium prausnitzii M21/2. It holds 9 reactions and 7 genes.
The model file names no subsystems; reactions are grouped by the subsystem or pathway that their identifiers have in BiGG, VMH, KEGG or MetaCyc, so a group may be only a fragment of its pathway.

1. diaminopimelate epimerase, EC 5.1.1.7
   LL-2,6-Diaminoheptanedioate ⇌ meso-2,6-Diaminoheptanedioate  (cytosol)
   Genes: g.1374.peg.2168 [g194]

2. diaminopimelate decarboxylase, EC 4.1.1.20
   meso-2,6-Diaminoheptanedioate + H+ → CO2 + L-lysinium(1+)  (cytosol)
   Genes: g.1374.peg.237 [g193]

3. lysine decarboxylase, EC 4.1.1.18
   H+ + L-lysinium(1+) → 1,5-Diaminopentane + CO2  (cytosol)
   Genes: g.1374.peg.802 [g110]

4. homoserine dehydrogenase (NADPH), EC 1.1.1.3
   L-homoserine + NADP+ ⇌ L-Aspartate 4-semialdehyde + H+ + NADPH  (cytosol)
   Genes: 411485.10.peg.1387 [g343]

5. aspartate-semialdehyde dehydrogenase, EC 1.2.1.11
   L-Aspartate 4-semialdehyde + NADP+ + phosphate ⇌ 4-Phospho-L-aspartate + H+ + NADPH  (cytosol)
   Genes: 411485.10.peg.2074 [g115]

6. dihydrodipicolinate synthase, EC 4.3.3.7
   L-Aspartate 4-semialdehyde + pyruvate → 2,3-Dihydrodipicolinate + 2 H2O + H+  (cytosol)

7. dihydrodipicolinate reductase (NADPH), EC 1.3.1.26
   2,3-Dihydrodipicolinate + H+ + NADPH → NADP+ + 2,3,4,5-Tetrahydrodipicolinate  (cytosol)

8. homoserine kinase, EC 2.7.1.39
   ATP + L-homoserine → ADP + H+ + O-phosphonato-L-homoserine(2-)  (cytosol)
   Genes: 411485.10.peg.1388 [g345]

9. threonine synthase, EC 4.2.3.1
   H2O + O-phosphonato-L-homoserine(2-) → phosphate + L-threonine  (cytosol)
   Genes: 411485.10.peg.2003 [g543]

Genes: 411485.10.peg.2074, g.1374.peg.237, g.1374.peg.2168, 411485.10.peg.1387, 411485.10.peg.1388, g.1374.peg.802, 411485.10.peg.2003